genericHuman2 (SysBioChalmers/LiverCellMetabolismSimulation): Folate metabolism
Organism: Homo sapiens
65 reactions and 27 genes.

1. HMR_3925, EC 1.5.1.34
   NAD+ + tetrahydrobiopterin → dihydrobiopterin + H+ + NADH  (cytosol)
   Genes: QDPR

2. HMR_4656, EC 1.5.1.3
   folate + H+ + NADPH → dihydrofolate + NADP+  (mitochondrion)
   Genes: DHFR2 or DHFR

3. HMR_4335, EC 1.5.1.3
   dihydrofolate + H+ + NADPH ⇌ NADP+ + THF  (mitochondrion)
   Genes: DHFR2 or DHFR

4. HMR_3923, EC 1.8.1.4, 2.1.2.10
   glycine + NAD+ + THF → 5,10-methylene-THF + CO2 + H+ + NADH + NH3  (mitochondrion)
   Genes: DLD or GCSH or AMT or GLDC

5. HMR_4440, EC 1.5.1.15
   5,10-methenyl-THF + NADH ⇌ 5,10-methylene-THF + NAD+  (mitochondrion)
   Genes: MTHFD2 or PRPF31 or MTHFD2L or MTHFD2P7

6. HMR_4444, EC 1.5.1.5
   5,10-methenyl-THF + NADPH ⇌ 5,10-methylene-THF + NADP+  (mitochondrion)
   Genes: MTHFD2

7. HMR_4340, EC 3.5.4.9, 6.3.4.3
   ATP + formate + THF → 10-formyl-THF + ADP + Pi  (mitochondrion)
   Genes: MTHFD2 or MTHFD1L or MTHFD2L

8. HMR_4505, EC 3.5.4.9
   10-formyl-THF + H+ ⇌ 5,10-methenyl-THF + H2O  (mitochondrion)
   Genes: MTHFD2 or MTHFD1L or MTHFD2L

9. HMR_4665, EC 2.1.2.10
   5,10-methenyl-THF + H2O → 5-formyl-THF + H+  (mitochondrion)
   Genes: AMT

10. HMR_4666, EC 6.3.3.2
   5-formyl-THF + ATP + H+ → 5,10-methenyl-THF + ADP + Pi  (mitochondrion)
   Genes: MTHFS

11. HMR_7909, EC 6.3.2.17
   10-formyl-THF + 4 ATP + 4 glutamate → 10-formyl-THF-glu(5) + 4 ADP + 4 Pi  (mitochondrion)
   Genes: FPGS

12. HMR_7911, EC 6.3.2.17
   10-formyl-THF-glu(5) + ATP + glutamate → 10-formyl-THF-glu(6) + ADP + Pi  (mitochondrion)
   Genes: FPGS

13. HMR_7913, EC 6.3.2.17
   10-formyl-THF-glu(6) + ATP + glutamate → 10-formyl-THF-glu(7) + ADP + Pi  (mitochondrion)
   Genes: FPGS

14. HMR_8115, EC 6.3.2.17
   4 ATP + 4 glutamate + THF → 4 ADP + pentaglutamyl-folate(THF) + 4 Pi  (mitochondrion)
   Genes: FPGS

15. HMR_8116, EC 6.3.2.17
   ATP + glutamate + pentaglutamyl-folate(THF) → ADP + hexaglutamyl-folate(THF) + Pi  (mitochondrion)
   Genes: FPGS

16. HMR_8117, EC 6.3.2.17
   ATP + glutamate + hexaglutamyl-folate(THF) → ADP + heptaglutamyl-folate(THF) + Pi  (mitochondrion)
   Genes: FPGS

17. HMR_8112, EC 6.3.2.17
   4 ATP + dihydrofolate + 4 glutamate → 4 ADP + pentaglutamyl-folate(DHF) + 4 Pi  (mitochondrion)
   Genes: FPGS

18. HMR_8113, EC 6.3.2.17
   ATP + glutamate + pentaglutamyl-folate(DHF) → ADP + hexaglutamyl-folate(DHF) + Pi  (mitochondrion)
   Genes: FPGS

19. HMR_8114, EC 6.3.2.17
   ATP + glutamate + hexaglutamyl-folate(DHF) → ADP + heptaglutamyl-folate(DHF) + Pi  (mitochondrion)
   Genes: FPGS

20. 5-Formyltetrahydrofolate:L-Glutamate N-Formiminotransferase, EC 2.1.2.5
   5-formyl-THF + glutamate → N-formimino-L-glutamate + THF  (cytosol)
   Genes: FTCD

21. HMR_3972
   formaldehyde + THF → 5,10-methylene-THF + H2O  (cytosol)

22. HMR_4446, EC 1.5.1.20
   5,10-methylene-THF + H+ + NADPH → 5-methyl-THF + NADP+  (cytosol)
   Genes: MTHFR

23. HMR_4448, EC 1.5.1.20
   5,10-methylene-THF + H+ + NADH → 5-methyl-THF + NAD+  (cytosol)
   Genes: MTHFR Closed in the default model.

24. HMR_8144, EC 1.5.1.5
   5,10-methylene-THF + NAD+ → 5,10-methenyl-THF + NADH  (cytosol)
   Genes: MTHFD1 or ENSG00000244681

25. HMR_3929, EC 4.3.1.4
   5,10-methenyl-THF + NH3 ⇌ 5-formiminotetrahydrofolate + H+  (cytosol)
   Genes: FTCD

26. HMR_4442, EC 1.5.1.5
   5,10-methenyl-THF + NADPH → 5,10-methylene-THF + NADP+  (cytosol)
   Genes: MTHFD1

27. HMR_4503, EC 3.5.4.9
   10-formyl-THF + H+ ⇌ 5,10-methenyl-THF + H2O  (cytosol)
   Genes: MTHFD1

28. HMR_4332, EC 1.5.1.3
   NAD+ + THF → dihydrofolate + H+ + NADH  (cytosol)
   Genes: DHFR2 or DHFR

29. HMR_4333, EC 1.5.1.3
   dihydrofolate + H+ + NADPH → NADP+ + THF  (cytosol)
   Genes: DHFR2 or DHFR

30. HMR_4338, EC 3.5.4.9, 6.3.4.3
   ATP + formate + THF → 10-formyl-THF + ADP + Pi  (cytosol)
   Genes: MTHFD1 or ENSG00000176115 or ENSG00000176134 or ENSG00000182021

31. HMR_4336, EC 1.5.1.6
   10-formyl-THF + H2O + NADP+ → CO2 + H+ + NADPH + THF  (cytosol)
   Genes: ALDH1L2 or ALDH1L1

32. HMR_8108, EC 6.3.2.17
   4 ATP + 4 glutamate + THF → 4 ADP + pentaglutamyl-folate(THF) + 4 Pi  (cytosol)
   Genes: FPGS

33. HMR_8109, EC 6.3.2.17
   ATP + glutamate + pentaglutamyl-folate(THF) → ADP + hexaglutamyl-folate(THF) + Pi  (cytosol)
   Genes: FPGS

34. HMR_8110, EC 6.3.2.17
   ATP + glutamate + hexaglutamyl-folate(THF) → ADP + heptaglutamyl-folate(THF) + Pi  (cytosol)
   Genes: FPGS

35. HMR_7908, EC 6.3.2.17
   10-formyl-THF + 4 ATP + 4 glutamate → 10-formyl-THF-glu(5) + 4 ADP + 4 Pi  (cytosol)
   Genes: FPGS

36. HMR_7910, EC 6.3.2.17
   10-formyl-THF-glu(5) + ATP + glutamate → 10-formyl-THF-glu(6) + ADP + Pi  (cytosol)
   Genes: FPGS

37. HMR_7912, EC 6.3.2.17
   10-formyl-THF-glu(6) + ATP + glutamate → 10-formyl-THF-glu(7) + ADP + Pi  (cytosol)
   Genes: FPGS

38. HMR_4654, EC 1.5.1.3
   dihydrofolate + NAD+ → folate + H+ + NADH  (cytosol)
   Genes: DHFR2 or DHFR

39. HMR_4655, EC 1.5.1.3
   folate + H+ + NADPH → dihydrofolate + NADP+  (cytosol)
   Genes: DHFR2 or DHFR

40. HMR_8105, EC 6.3.2.17
   4 ATP + dihydrofolate + 4 glutamate → 4 ADP + pentaglutamyl-folate(DHF) + 4 Pi  (cytosol)
   Genes: FPGS

41. HMR_8106, EC 6.3.2.17
   ATP + glutamate + pentaglutamyl-folate(DHF) → ADP + hexaglutamyl-folate(DHF) + Pi  (cytosol)
   Genes: FPGS

42. HMR_8107, EC 6.3.2.17
   ATP + glutamate + hexaglutamyl-folate(DHF) → ADP + heptaglutamyl-folate(DHF) + Pi  (cytosol)
   Genes: FPGS

43. HMR_7145, EC 4.1.99.18
   GTP + H2O → cPMP + PPi  (cytosol)
   Genes: MOCS1

44. HMR_7146
   cPMP + 2 PAPS → molybdopterin + 2 PAP  (cytosol)
   Genes: MOCS2

45. HMR_7147, EC 2.7.7.75
   ATP + molybdopterin → adenylated molybdopterin + PPi  (cytosol)
   Genes: GPHN

46. HMR_7922, EC 3.4.19.9
   10-formyl-THF-glu(7) + H2O → 10-formyl-THF-glu(6) + glutamate  (compartment s)
   Genes: GGH

47. HMR_7921, EC 3.4.19.9
   10-formyl-THF-glu(6) + H2O → 10-formyl-THF-glu(5) + glutamate  (compartment s)
   Genes: GGH

48. HMR_7920, EC 3.4.19.9
   10-formyl-THF-glu(5) + 4 H2O → 10-formyl-THF + 4 glutamate  (compartment s)
   Genes: GGH

49. HMR_7925, EC 3.4.19.9
   10-formyl-THF-glu(7) + H2O → 10-formyl-THF-glu(6) + glutamate  (compartment l)
   Genes: GGH

50. HMR_7919, EC 3.4.19.9
   10-formyl-THF-glu(6) + H2O → 10-formyl-THF-glu(5) + glutamate  (compartment l)
   Genes: GGH

51. HMR_7916, EC 3.4.19.9
   10-formyl-THF-glu(5) + 4 H2O → 10-formyl-THF + 4 glutamate  (compartment l)
   Genes: GGH

52. HMR_8139, EC 3.4.19.9
   H2O + heptaglutamyl-folate(DHF) → glutamate + hexaglutamyl-folate(DHF)  (compartment s)
   Genes: GGH

53. HMR_8135, EC 3.4.19.9
   H2O + hexaglutamyl-folate(DHF) → glutamate + pentaglutamyl-folate(DHF)  (compartment s)
   Genes: GGH

54. HMR_8129, EC 3.4.19.9
   4 H2O + pentaglutamyl-folate(DHF) → dihydrofolate + 4 glutamate  (compartment s)
   Genes: GGH

55. HMR_8140, EC 3.4.19.9
   H2O + heptaglutamyl-folate(DHF) → glutamate + hexaglutamyl-folate(DHF)  (compartment l)
   Genes: GGH

56. HMR_8136, EC 3.4.19.9
   H2O + hexaglutamyl-folate(DHF) → glutamate + pentaglutamyl-folate(DHF)  (compartment l)
   Genes: GGH

57. HMR_8130, EC 3.4.19.9
   4 H2O + pentaglutamyl-folate(DHF) → dihydrofolate + 4 glutamate  (compartment l)
   Genes: GGH

58. HMR_8141, EC 3.4.19.9
   H2O + heptaglutamyl-folate(THF) → glutamate + hexaglutamyl-folate(THF)  (compartment s)
   Genes: GGH

59. HMR_8137, EC 3.4.19.9
   H2O + hexaglutamyl-folate(THF) → glutamate + pentaglutamyl-folate(THF)  (compartment s)
   Genes: GGH

60. HMR_8132, EC 3.4.19.9
   4 H2O + pentaglutamyl-folate(THF) → 4 glutamate + THF  (compartment s)
   Genes: GGH

61. HMR_8142, EC 3.4.19.9
   H2O + heptaglutamyl-folate(THF) → glutamate + hexaglutamyl-folate(THF)  (compartment l)
   Genes: GGH

62. HMR_8138, EC 3.4.19.9
   H2O + hexaglutamyl-folate(THF) → glutamate + pentaglutamyl-folate(THF)  (compartment l)
   Genes: GGH

63. HMR_8133, EC 3.4.19.9
   4 H2O + pentaglutamyl-folate(THF) → 4 glutamate + THF  (compartment l)
   Genes: GGH

64. HMR_8143, EC 6.3.3.2
   5-formyl-THF + ATP + H+ → 5,10-methenyl-THF + ADP + Pi  (cytosol)
   Genes: MTHFS

65. HMR_8758, EC 1.5.1.6
   formate + NAD+ → CO2 + H+ + NADH  (cytosol)
   Genes: ALDH1L2 or ALDH1L1

Genes: DLD, GCSH, AMT, GLDC, QDPR, FTCD, DHFR2, DHFR, ALDH1L2, ALDH1L1, MTHFD1, ENSG00000176115, ENSG00000176134, ENSG00000182021, MTHFD2, MTHFD1L, MTHFD2L, PRPF31, MTHFD2P7, MTHFR, MTHFS, MOCS1, MOCS2, GPHN, FPGS, GGH, ENSG00000244681